Energy Production and Conversion in an organism or community that the file does not name
Subsystem of SRR9206100.asm1 (Gibbons-Lab/2021_microbiome_course_data), a genome-scale metabolic model of an organism or community that the file does not name. It holds 3 reactions and 3 genes.
The model file names no subsystems; reactions are grouped by the subsystem or pathway that their identifiers have in BiGG, VMH, KEGG or MetaCyc, so a group may be only a fragment of its pathway.

reaction | equation | compartment | EC | gene rule | PMID
ACS_1: Acetyl-CoA synthetase | Acetate + ATP + Coenzyme A => Acetyl-CoA + AMP + Diphosphate | cytosol | - | k141_17_20 | -
PFK_4: Phosphofructokinase (s7p) | ATP + Sedoheptulose 7-phosphate => ADP + Sedoheptulose 1,7-bisphosphate + H+ | cytosol | - | k141_17_82 | -
SUCD2: Succinate dehydrogenase dehydrogenase (menaquinone 8 as acceptor) | Flavin adenine dinucleotide oxidized + 2 H+ + Menaquinone 7 + Succinate => Flavin adenine dinucleotide reduced + Fumarate + Menaquinol 7 | cytosol | - | k141_17_93 | -

Genes: k141_17_20, k141_17_82, k141_17_93